Beta-alanine metabolism in Enterobacter cloacae subsp cloacae 08XA1
Subsystem of AGORA2 Enterobacter cloacae subsp cloacae 08XA1, a genome-scale metabolic model of Enterobacter cloacae subsp cloacae 08XA1, version 2.01. It holds 8 reactions and 20 genes.

1. Aminobutyraldehyde Dehydrogenase (ABUTD), EC 1.2.1.-, 1.2.1.19, 1.2.1.3
   4-Aminobutanal + H2O + NAD+ → 4-Aminobutanoate + 2 H+ + NADH  (cytosol)
   Genes: (WP_017384494.1 or A965_RS0105725 or WP_006809136.1 or WP_017384522.1 or WP_006808612.1 or WP_017384068.1) or A965_RS0100260 or (WP_015572252.1 or WP_017384136.1 or A965_RS0116415) or A965_RS0119465

2. 4-Aminobutyraldehyde:nad[c]+ oxidoreductase (ABUTR), EC 1.2.1.3
   4-Aminobutanal + H2O + NADP+ ⇌ 4-Aminobutanoate + 2 H+ + NADPH  (cytosol)
   Genes: WP_017384494.1 or A965_RS0105725 or WP_017384522.1 or WP_006809136.1 or WP_006808612.1 or WP_017384068.1

3. Aspartate 1-Decarboxylase (ASP1DC), EC 4.1.1.11, 4.1.1.15
   L-aspartate + H+ → beta-alanine + CO2  (cytosol)
   Genes: 1203195.3.2507.peg

4. beta-Alanyl-N(pai)-methyl-L-histidine hydrolase (BAMHH)
   Anserine + H2O ⇌ 3-Methylhistidine + beta-alanine  (cytosol)
   Genes: WP_017382602.1

5. N-(D-1-carboxyethyl)-beta-alanine:NAD+ oxidoreductase(beta-alanine-forming) (CEBALAOR)
   beta-Alanopine + H2O + NAD+ ⇌ beta-alanine + H+ + NADH + Pyruvate  (cytosol)
   Genes: A965_RS0113440 or WP_017383804.1

6. N-Acetyl-beta-alanine amidohydrolase (NABALAAH)
   H2O + N-Acetyl-beta-alanine ⇌ Acetate + beta-alanine  (cytosol)
   Genes: A965_RS0101595 or WP_017382442.1 or WP_017382458.1

7. beta-Alanyl-CoA cmmonia-lyase (BACOAAL)
   beta-Alanyl-CoA ⇌ H+ + Ammonium + acryloyl-CoA(4-)  (cytosol)
   Genes: WP_017383111.1 or A965_RS0107060

8. Beta-Aminopropion Aldehyde:NAD+ Oxidoreductase (BAMPPALDOX)
   beta-Aminopropion aldehyde + H2O + NAD+ → beta-alanine + 2 H+ + NADH  (cytosol)
   Genes: (WP_017384068.1 or WP_006808612.1 or WP_006809136.1 or WP_017384522.1 or WP_017384494.1 or A965_RS0105725) or A965_RS0119465